Cardiolipin Biosynthesis CL(14:0/14:1(9Z)/14:1(11Z)/26:0) (PW008483)

Organism: Saccharomyces cerevisiae S288C
Source: YMDB

Proteins
Probable 1-acyl-sn-glycerol-3-phosphate acyltransferase (SLC1, YDL052C, P33333); Glycerol-3-phosphate O-acyltransferase 1 (GPT1, YBL011W, P32784); Glycerol-3-phosphate O-acyltransferase 2 (GPT2, YKR067W, P36148); Lysophospholipid acyltransferase (ALE1, YOR175C, Q08548); CDP-diacylglycerol--glycerol-3-phosphate 3-phosphatidyltransferase (PGS1, YCL004W, P25578); Phosphatidate cytidylyltransferase (CDS1, YBR029C, P38221); Cardiolipin synthase (CRD1, YDL142C, Q07560); Lipase 5 (TGL5, YOR081C, Q12043); Lipase 4 (TGL4, YKR089C, P36165); Phosphatidylglycerophosphatase GEP4, mitochondrial (GEP4, YHR100C, P38812); Taz1p (N1NWI7); Cld1p (N1P9W4); Mitochondrial distribution and morphology protein 35 (MDM35, YKL053C-A, O60200); Mitochondrial distribution and morphology protein 10 (MDM10, YAL010C, P18409); Maintenance of mitochondrial morphology protein 1 (MMM1, YLL006W, P41800); Mitochondrial distribution and morphology protein 34 (MDM34, YGL219C, P53083); Phosphatidate cytidylyltransferase, mitochondrial (TAM41, YGR046W, P53230); Protein UPS1, mitochondrial (UPS1, YLR193C, Q05776); Lysophosphatidic acid:oleoyl-CoA acyltransferase 1 (LOA1, YPR139C, Q06508); Mitochondrial distribution and morphology protein 12 (MDM12, YOL009C, Q92328)

Metabolites
Coenzyme A; Glycerol 3-phosphate; Pyrophosphate; LPA(16:0/0:0); Cytidine triphosphate; Palmityl-CoA; Dihydroxyacetone phosphate; Cytidine monophosphate; NADPH; NADP; hexadec-2-enoyl-CoA; palmitoyl-CoA; hydron; water; phosphate; PA(16:0/16:1(9Z)); CL(14:0/14:1(9Z)/14:1(11Z)/26:0); 1-MLCL(0:0/16:0/16:0/16:0); 2-MLCL(16:0/16:0/16:0/0:0); CDP-DG(14:0/14:1(9Z)); CDP-DG(14:1(11Z)/26:0); PA(14:0/14:1(9Z)); PGP(16:0/16:0); PG(16:0/16:0); Glycerone phosphate

Reactions of these enzymes among the pathway's metabolites
1. PA(14:0/14:1(9Z)) + Hydrogen Ion + Cytidine triphosphate => Pyrophosphate + CDP-DG(14:0/14:1(9Z)); enzyme: Phosphatidate cytidylyltransferase (CDS1), Phosphatidate cytidylyltransferase, mitochondrial (TAM41)
2. CDP-DG(14:0/14:1(9Z)) + Glycerol 3-phosphate => PGP(16:0/16:0) + Hydrogen Ion + Cytidine monophosphate; enzyme: CDP-diacylglycerol--glycerol-3-phosphate 3-phosphatidyltransferase (PGS1)
3. PGP(16:0/16:0) + water => phosphate + PG(16:0/16:0); enzyme: Phosphatidylglycerophosphatase GEP4, mitochondrial (GEP4)
4. PG(16:0/16:0) + CDP-DG(14:1(11Z)/26:0) => Cytidine monophosphate + Hydrogen Ion + CL(14:0/14:1(9Z)/14:1(11Z)/26:0); enzyme: Cardiolipin synthase (CRD1)
5. CL(14:0/14:1(9Z)/14:1(11Z)/26:0) => 1-MLCL(0:0/16:0/16:0/16:0); enzyme: Cld1p (N1P9W4)
6. 2-MLCL(16:0/16:0/16:0/0:0) => CL(14:0/14:1(9Z)/14:1(11Z)/26:0); enzyme: Taz1p (N1NWI7)